# Monobactam biosynthesis - Agrobacterium pusense IRBG74
KEGG pathway rir00261
Organism: Agrobacterium pusense IRBG74 (Prokaryotes > Bacteria > Alphaproteobacteria > Agrobacterium)
Genes are placed on KEGG's reference pathway by orthology. The organism may not use every step.
Only part of this genome's gene assignments is listed here.
Class: Metabolism > Biosynthesis of other secondary metabolites

[Reactions]
* L-Aspartate => 4-Phospho-L-aspartate. ATP + L-Aspartate <=> ADP + 4-Phospho-L-aspartate (R00480, EC 2.7.2.4). Catalysed by aspartate kinase: lysC (BN877_II1302).
* Sulfate => Adenylyl sulfate. ATP + Sulfate <=> Diphosphate + Adenylyl sulfate (R00529, EC 2.7.7.4). Catalysed by sulfate adenylyltransferase subunit 1: cysN (BN877_I0795); sulfate adenylyltransferase subunit 2: cysD (BN877_I0796).
* Pyruvate + L-Aspartate 4-semialdehyde => (2S,4S)-4-Hydroxy-2,3,4,5-tetrahydrodipicolinate. L-Aspartate 4-semialdehyde + Pyruvate <=> (2S,4S)-4-Hydroxy-2,3,4,5-tetrahydrodipicolinate + H2O (R10147, EC 4.3.3.7). Catalysed by 4-hydroxy-tetrahydrodipicolinate synthase: dapA1 (BN877_I0884), dapA2 (BN877_I1011), dapA3 (BN877_I2585), dapA4 (BN877_II1053), dapA5 (BN877_II1370), dapA7 (BN877_II1806), dapA8 (BN877_p0254), dapA9 (BN877_p0260), BN877_p0347.
* (2S,4S)-4-Hydroxy-2,3,4,5-tetrahydrodipicolinate => 2,3,4,5-Tetrahydrodipicolinate. 2,3,4,5-Tetrahydrodipicolinate + NAD+ + H2O <=> (2S,4S)-4-Hydroxy-2,3,4,5-tetrahydrodipicolinate + NADH + H+ (R04198, EC 1.17.1.8). Catalysed by 4-hydroxy-tetrahydrodipicolinate reductase: dapB (BN877_I0180).
* (2S,4S)-4-Hydroxy-2,3,4,5-tetrahydrodipicolinate => 2,3,4,5-Tetrahydrodipicolinate. 2,3,4,5-Tetrahydrodipicolinate + NADP+ + H2O <=> (2S,4S)-4-Hydroxy-2,3,4,5-tetrahydrodipicolinate + NADPH + H+ (R04199, EC 1.17.1.8). Catalysed by 4-hydroxy-tetrahydrodipicolinate reductase: dapB.

[Other genes on the map]
* asd (BN877_I2571): Aspartate-semialdehyde dehydrogenase (ASA dehydrogenase) (ASADH) [K00133; EC 1.2.1.11]
